One subsystem of 1496.5996.PATRIC.KEGGprot.bhi (csbl/cdifficile_diet_interactions), a genome-scale metabolic model of an organism or community that the file does not name: 16 reactions and 32 genes.
The model file names no subsystems; reactions are grouped by the subsystem or pathway that their identifiers have in BiGG, VMH, KEGG or MetaCyc, so a group may be only a fragment of its pathway.
Gene identifiers with a prefix, such as str:Sterm_0677, appear to be sequence matches in KEGG and can belong to other species.

reaction | equation | compartment | EC | gene rule | PMID
2-Dehydro-3-Deoxy-D-Gluconate-6-Phosphate D-Glyceraldehyde-3-Phosphate-Lyase | 2-Keto-3-deoxy-6-phosphogluconate ⇌ Pyruvate + Glyceraldehyde3-phosphate | cytosol | 4.1.2.-, 4.1.2.14 | str:Sterm_0677 or cdf:CD630_36260 | -
Transketolase | D-Xylulose5-phosphate + alpha-D-Ribose 5-phosphate ⇌ Glyceraldehyde3-phosphate + Sedoheptulose7-phosphate | cytosol | 2.2.1.1 | cdf:CD630_23210 or cdf:CD630_34600 or rfa:A3L23_04943 or cdf:CD630_23220 or cdf:CD630_34590 or apv:Apar_0129 | -
D-Fructose 6-phosphate:D-glyceraldehyde-3-phosphate glycolaldehyde transferase | D-Xylulose5-phosphate + D-Erythrose4-phosphate ⇌ 6-O-phosphonato-beta-D-fructofuranose + Glyceraldehyde3-phosphate | cytosol | 2.2.1.1 | cdf:CD630_23210 or cdf:CD630_34600 or rfa:A3L23_04943 or cdf:CD630_23220 or cdf:CD630_34590 or apv:Apar_0129 | -
Transaldolase | Glyceraldehyde3-phosphate + Sedoheptulose7-phosphate ⇌ D-fructose-6-phosphate + D-Erythrose4-phosphate | cytosol | 2.2.1.2 | pbq:C3V37_00130 or cdf:CD630_23290 or jeh:EJN90_09355 | -
2-Deoxy-D-Ribose-5-Phosphate Acetaldehyde-Lyase (D-Glyceraldehyde-3-Phosphate-Forming) | deoxyribose-5-phosphate ⇌ Acetaldehyde + Glyceraldehyde3-phosphate | cytosol | 4.1.2.4 | cdf:CD630_15020 | -
D-Arabino-Hex-3-Ulose-6-Phosphate Isomerase | D-arabino-6-Phospho-hex-3-ulose ⇌ 6-O-phosphonato-beta-D-fructofuranose | cytosol | 5.3.1.27 | ast:Asulf_00165 or mfv:Mfer_1158 | -
Ribokinase | ATP + D-Ribose ⇌ ADP + H+ + ribose-5-phosphate | cytosol | 2.7.1.15 | mbj:KQ51_01759 or cdc:CD196_0315 or pvl:AOB99_08105 | -
5-phosphoribose pyrophosphorylase | ATP + ribose-5-phosphate ⇌ AMP + H+ + PRPP | cytosol | 2.7.6.1 | cdf:CD630_35140 | -
5-phosphoribose isomerase | ribose-5-phosphate ⇌ D-Ribulose5-phosphate | cytosol | 5.3.1.6 | cdf:CD630_34800 or hor:Hore_17930 or cdf:CD630_23200 | -
Erythrose-4-Phosphate Epimerase | D-Ribulose5-phosphate ⇌ D-Xylulose5-phosphate | cytosol | 5.1.3.1 | cdf:CD630_23190 or ciu:G4D55_19145 or cdf:CD630_25750 | -
Phosphogluconate Dehydrogenase (Decarboxylating) | 6-Phospho-D-gluconate + NADP ⇌ NADPH + CO2 + D-Ribulose5-phosphate | cytosol | 1.1.1.351, 1.1.1.44 | mkr:MKOR_00050 | -
ATP:(R)-glycerate 2-phosphotransferase | ATP + Glycerate ⇌ 2-Phospho-D-glycerate + ADP + H+ | cytosol | 2.7.1.-, 2.7.1.165, 2.7.1.31 | cdc:CD196_2876 or caer:CSV91_07250 | -
ATP:2-dehydro-3-deoxy-D-gluconate 6-phosphotransferase | ATP + 2-keto-3-deoxygluconate ⇌ 2-Dehydro-3-deoxy-D-galactonate 6-phosphate + ADP + H+ | cytosol | 2.7.1.45 | cdf:CD630_36400 | -
Phosphoglucomutase | Ribose 1-phosphate ⇌ alpha-D-Ribose 5-phosphate | cytosol | 5.4.2.2, 5.4.2.7 | cdc:CD196_1083 or salx:SALLE_v1c03860 or cdf:CD630_27800 or cdf:CD630_15770 | -
2-Deoxy-D-ribose 1-phosphate 1,5-phosphomutase | deoxyribose-1-phosphate ⇌ deoxyribose-5-phosphate | cytosol | 5.4.2.7 | cdc:CD196_1083 | -
Deoxyribokinase | deoxyribose-5-phosphate + ADP + H+ ⇌ Thyminose + ATP | cytosol | 2.7.1.15 | mbj:KQ51_01759 or cdc:CD196_0315 or pvl:AOB99_08105 | -

Subsystem: Pentose phosphate pathway